KBase model GCF_000017705.1: Cysteine and methionine metabolism
Organism: Vibrio campbellii ATCC BAA-1116
15 reactions and 16 genes.
The model file names no subsystems; reactions are grouped by the subsystem or pathway that their identifiers have in BiGG, VMH, KEGG or MetaCyc, so a group may be only a fragment of its pathway.

1. acetyl-CoA:L-serine O-acetyltransferase, EC 2.3.1.30
   Acetyl-CoA + L-Serine -> CoA + O-Acetyl-L-serine  (cytosol)
   Genes: VIBHAR_RS03120 and VIBHAR_RS00605
   KEGG R00586

2. O3-acetyl-L-serine:hydrogen-sulfide 2-amino-2-carboxyethyltransferase, EC 2.5.1.47, 2.5.1.65
   H2S + O-Acetyl-L-serine -> Acetate + L-Cysteine  (cytosol)
   Genes: VIBHAR_RS06185
   KEGG R00897

3. O-Acetyl-L-homoserine succinate-lyase (adding cysteine), EC 2.5.1.48
   L-Cysteine + O-Acetyl-L-homoserine <-> Acetate + H+ + Cystathionine  (cytosol)
   Genes: VIBHAR_RS00230
   KEGG R03217

4. L-Cysteine hydrogen-sulfide-lyase (deaminating; pyruvate-forming), EC 4.1.99.1, 4.4.1.1, 4.4.1.28
   H2O + L-Cysteine -> NH3 + Pyruvate + H+ + H2S  (cytosol)
   Genes: VIBHAR_RS12625
   KEGG R00782

5. O-acetyl-L-homoserine:hydrogen sulfide S-(3-amino-3-carboxypropyl)transferase, EC 2.5.1.49, 4.2.99.10
   H2S + O-Acetyl-L-homoserine -> Acetate + Homocysteine  (cytosol)
   Genes: VIBHAR_RS18100
   KEGG R01287

6. S-Adenosyl-L-methionine:L-homocysteine S-methyltransferase, EC 2.1.1.10
   S-Adenosyl-L-methionine + Homocysteine <-> S-Adenosyl-homocysteine + L-Methionine + H+  (cytosol)
   Genes: VIBHAR_RS22140
   KEGG R00650

7. S-Adenosyl-L-homocysteine homocysteinylribohydrolase, EC 3.2.2.9
   H2O + S-Adenosyl-homocysteine <-> Adenine + S-Ribosylhomocysteine  (cytosol)
   Genes: VIBHAR_RS04370
   KEGG R00194

8. Methylthioadenosine methylthioribohydrolase, EC 3.2.2.16, 3.2.2.9
   H2O + 5-Methylthioadenosine <-> Adenine + 5-Methylthio-D-ribose  (cytosol)
   Genes: VIBHAR_RS04370
   KEGG R01401

9. 5-Methyltetrahydropteroyltri-L-glutamate:L-homocysteine S-methyltransferase, EC 2.1.1.14
   Homocysteine + 5-Methyltetrahydropteroyltri-L-glutamate <-> L-Methionine + Tetrahydropteroyltri-L-glutamate  (cytosol)
   Genes: VIBHAR_RS13115 and VIBHAR_RS12985
   KEGG R04405

10. ATP:L-methionine S-adenosyltransferase, EC 2.5.1.6
   H2O + ATP + L-Methionine -> Phosphate + PPi + S-Adenosyl-L-methionine + H+  (cytosol)
   Genes: VIBHAR_RS16705
   KEGG R00177

11. L-methionine:oxidized-thioredoxin S-oxidoreductase, EC 1.8.4.13, 1.8.4.14
   H2O + L-Methionine + trdox <-> L-Methionine S-oxide + trdrd  (cytosol)
   Genes: VIBHAR_RS25355 and VIBHAR_RS25770 and VIBHAR_RS03675
   KEGG R02025

12. O-acetyl-L-homoserine acetate-lyase (L-homocysteine forming)
   H2S2O3 + O-Acetyl-L-homoserine + trdrd -> Acetate + H+ + Sulfite + Homocysteine + trdox  (cytosol)
   Genes: VIBHAR_RS18100
   KEGG R02026

13. 5-Methyltetrahydrofolate:L-homocysteine S-methyltransferase, EC 2.1.1.13
   Homocysteine + 5-Methyltetrahydrofolate <-> L-Methionine + Tetrahydrofolate  (cytosol)
   Genes: VIBHAR_RS17385
   KEGG R00946

14. Succinyl-CoA:L-homoserine O-succinyltransferase, EC 2.3.1.46
   Succinyl-CoA + L-Homoserine -> CoA + O-Succinyl-L-homoserine  (cytosol)
   Genes: VIBHAR_RS11700
   KEGG R01777

15. O-Succinyl-L-homoserine succinate-lyase (deaminating; 2-oxobutanoate-forming), EC 2.5.1.48, 4.3.1.-
   H2O + O-Succinyl-L-homoserine -> NH3 + Succinate + H+ + 2-Oxobutyrate  (cytosol)
   Genes: VIBHAR_RS00230
   KEGG R00999

Genes: VIBHAR_RS03120, VIBHAR_RS00605, VIBHAR_RS04370, VIBHAR_RS22140, VIBHAR_RS06185, VIBHAR_RS18100, VIBHAR_RS13115, VIBHAR_RS12985, VIBHAR_RS12625, VIBHAR_RS16705, VIBHAR_RS00230, VIBHAR_RS25355, VIBHAR_RS25770, VIBHAR_RS03675, VIBHAR_RS17385, VIBHAR_RS11700